Alanine and Aspartate Metabolism in an organism or community that the file does not name
Subsystem of CL_bin_1_pep (JianfengLiu1/Biohydrogen_GEMs_iMeta), a genome-scale metabolic model of an organism or community that the file does not name. It holds 8 reactions and 9 genes.
The model file names no subsystems; reactions are grouped by the subsystem or pathway that their identifiers have in BiGG, VMH, KEGG or MetaCyc, so a group may be only a fragment of its pathway.

1. Alanine racemase, EC 5.1.1.1
   L-Alanine <=> D-Alanine  (cytosol)
   Genes: CL_bin_1_GM001032 or CL_bin_1_GM002461

2. L-alanine transaminase, EC 2.6.1.2
   2-Oxoglutarate + L-Alanine <=> L-Glutamate + Pyruvate  (cytosol)
   Genes: CL_bin_1_GM000165 or CL_bin_1_GM001716

3. Aspartate transaminase, EC 2.6.1.1
   2-Oxoglutarate + L-Aspartate <=> L-Glutamate + Oxaloacetate  (cytosol)
   Genes: CL_bin_1_GM000165 or CL_bin_1_GM000375

4. L-asparaginase, EC 3.5.1.1, 3.5.1.38, 3.5.5.4
   L-Asparagine + H2O => L-Aspartate + Ammonium  (periplasm)
   Genes: CL_bin_1_GM001860

5. L-asparaginase, EC 3.5.1.1, 3.5.1.38, 3.5.5.4
   L-Asparagine + H2O => L-Aspartate + Ammonium  (cytosol)
   Genes: CL_bin_1_GM001860 or CL_bin_1_GM001943

6. Asparagine synthase (glutamine-hydrolysing), EC 6.3.5.4
   L-Aspartate + ATP + L-Glutamine + H2O => AMP + L-Asparagine + L-Glutamate + H+ + Diphosphate  (cytosol)
   Genes: CL_bin_1_GM001943

7. Asparagine synthetase, EC 6.3.1.1, 6.3.5.4
   L-Aspartate + ATP + Ammonium => AMP + L-Asparagine + H+ + Diphosphate  (cytosol)
   Genes: CL_bin_1_GM000821

8. L-aspartase, EC 4.3.1.1
   L-Aspartate => Fumarate + Ammonium  (cytosol)
   Genes: CL_bin_1_GM001934